Transport, Mitochondrial in an organism or community that the file does not name
Subsystem of bin81.mdl (vicru93/Community-scale-metabolic-modelling-in-AD), a genome-scale metabolic model of an organism or community that the file does not name. It holds 4 reactions and 2 genes.
The model file names no subsystems; reactions are grouped by the subsystem or pathway that their identifiers have in BiGG, VMH, KEGG or MetaCyc, so a group may be only a fragment of its pathway.

1. iron (II) transport via diffusion (extracellular to periplasm) (rxn08475_c0)
   Fe2+ [cytosol] ⇌ Fe2+ [extracellular space]
   Genes: bin81.fa_assembly.RAST.CDS.1100_mRNA and bin81.fa_assembly.RAST.CDS.1100
   MetaNetX MNXR99505

2. CoA transporter (rxn10832_c0)
   CoA [extracellular space] → CoA [cytosol]
   MetaNetX MNXR96815

3. L-tryptophan transport in via proton symport (rxn05663_c0), EC 2.A.3.1.-
   L-Tryptophan [extracellular space] + H+ [extracellular space] → L-Tryptophan [cytosol] + H+ [cytosol]
   MetaNetX MNXR104950

4. TYRt6 (rxn05301_c0), EC 2.A.3.1.-
   H+ [extracellular space] + L-Tyrosine [extracellular space] → H+ [cytosol] + L-Tyrosine [cytosol]
   MetaNetX MNXR105003